iMM904 (bheavner/yeast_models): Thiamine Metabolism
Organism: Saccharomyces cerevisiae S288C
14 reactions and 6 genes.

1. 4 amino 5 hydroxymethyl 2 methylpyrimidine synthetase (AHMMPS)
   5 amino 1 5 phospho D ribosyl imidazole + 2 H -> 4 Amino 5 hydroxymethyl 2 methylpyrimidine + Glycolaldehyde + Phosphate  (cytosol)

2. hydroxymethylpyrimidine kinase ATP (HMPK1), EC 2.7.1.49
   4 Amino 5 hydroxymethyl 2 methylpyrimidine + ATP -> 4 Amino 2 methyl 5 phosphomethylpyrimidine + ADP + H  (cytosol)
   Genes: THI20 [YOL055C] or THI21 [YPL258C] or THI22 [YPR121W]

3. phosphomethylpyrimidine kinase (PMPK), EC 2.7.4.7
   4 Amino 2 methyl 5 phosphomethylpyrimidine + ATP -> 2 Methyl 4 amino 5 hydroxymethylpyrimidine diphosphate + ADP  (cytosol)
   Genes: THI20 [YOL055C] or THI21 [YPL258C]

4. thiamine phosphate diphosphorylase (TMPPP), EC 2.5.1.3
   2 Methyl 4 amino 5 hydroxymethylpyrimidine diphosphate + 4 Methyl 5 2 phosphoethyl thiazole + H -> Diphosphate + Thiamin monophosphate  (cytosol)
   Genes: THI6 [YPL214C]

5. thiamin phosphatase (THMP), EC 3.1.3.2
   H2O + Thiamin monophosphate -> Phosphate + Thiamin  (cytosol)

6. thiamine diphosphokinase (TMDPK), EC 2.7.6.2
   ATP + Thiamin -> AMP + H + Thiamine diphosphate  (cytosol)
   Genes: THI80 [YOR143C]

7. thiamine diphosphate kinase (TMDPPK), EC 2.7.4.15
   ATP + Thiamine diphosphate -> ADP + Thiamin triphosphate  (cytosol)
   Genes: THI80 [YOR143C]

8. thiamine phosphate kinase (TMPKr), EC 2.7.4.16
   ATP + Thiamin monophosphate <-> ADP + Thiamine diphosphate  (cytosol)

9. thiaminase (TMN), EC 3.5.99.2
   H2O + Thiamin -> 4 Amino 5 hydroxymethyl 2 methylpyrimidine + 4 Methyl 5 2 hydroxyethyl thiazole + H  (cytosol)

10. hydroxyethylthiazole kinase (HETZK), EC 2.7.1.50
   4 Methyl 5 2 hydroxyethyl thiazole + ATP -> 4 Methyl 5 2 phosphoethyl thiazole + ADP + H  (cytosol)
   Genes: THI6 [YPL214C]

11. thiamin diphosphatase extracellular (THMDPe), EC 3.1.3.2
   2 H2O + Thiamine diphosphate -> H + 2 Phosphate + Thiamin  (extra_organism)
   Genes: PHO3 [YBR092C]

12. thiamin phosphatase extracellular (THMPe), EC 3.1.3.2
   H2O + Thiamin monophosphate -> Phosphate + Thiamin  (extra_organism)
   Genes: PHO3 [YBR092C]

13. thiazole phosphate synthesis xylulose 5 phosphate yeast specific (THZPSN1_SC)
   O Acetyl L homoserine + L Cysteine + Glycine + H + D Xylulose 5 phosphate -> 4 Aminobutanoate + 4 Methyl 5 2 phosphoethyl thiazole + Acetate + CO2 + 3 H2O + Ammonium + Pyruvate  (cytosol)

14. thiazole phosphate synthesis ribose 5 phosphate yeast specifc (THZPSN2_SC)
   O Acetyl L homoserine + L Cysteine + Glycine + H + alpha D Ribose 5 phosphate -> 4 Aminobutanoate + 4 Methyl 5 2 phosphoethyl thiazole + Acetate + CO2 + 3 H2O + Ammonium + Pyruvate  (cytosol)

Genes: THI6, THI20, THI21, THI22, PHO3, THI80